Organism: Bos taurus
Category: Metabolic

Summary
A triglyceride (TG, triacylglycerol, TAG, or triacylglyceride) is an ester derived from glycerol and three fatty acids. Triglycerides are the main constituents of body fat in humans and other animals, as well as vegetable fat. They are also present in the blood to enable the bidirectional transference of adipose fat and blood glucose from the liver, and are a major component of human skin oils (Wikipedia). De novo biosynthesis of triglycerides is also known as the phosphatidic acid pathway, and it is mainly associated with the liver and adipose tissue. All membrane-localized enzymes are coloured dark green in the image. First, dihydroxyacetone phosphate (or glycerone phosphate) from glycolysis is used by the cytosolic enzyme glycerol-3-phosphate dehydrogenase [NAD(+)] to synthesize sn-glycerol 3-phosphate. Second, the mitochondrial outer membrane enzyme glycerol-3-phosphate acyltransferase esterifies an acyl-group to the sn-1 position of sn-glycerol 3-phosphate to form 1-acyl-sn-glycerol 3-phosphate (lysophosphatidic acid or LPA). The next three steps are localized to the endoplasmic reticulum membrane. The enzyme 1-acyl-sn-glycerol-3-phosphate acyltransferase converts LPA into phosphatidic acid (1,2-diacyl-sn-glycerol 3-phosphate) by esterifying an acyl-group to the sn-2 position of the glycerol backbone. Next, magnesium-dependent phosphatidate phosphatase catalyzes the conversion of phosphatidic acid into diacylglycerol. Last, the enzyme diacylglycerol O-acyltransferase synthesizes triacylglycerol from diacylglycerol and a fatty acyl-CoA.

Reactions
1. NADH + Dihydroxyacetone phosphate + Hydrogen Ion => NAD + Glycerol 3-phosphate; catalysed by Glycerol-3-phosphate dehydrogenase [NAD(+)], cytoplasmic (GPD1)
2. Eicosatetraenoyl-CoA + Glycerol 3-phosphate => Coenzyme A + LPA(20:4(8Z,11Z,14Z,17Z)/0:0); catalysed by Dihydroxyacetone phosphate acyltransferase (GNPAT)
3. Transport: LPA(20:4(8Z,11Z,14Z,17Z)/0:0) [Mitochondrial Outer Membrane] => LPA(20:4(8Z,11Z,14Z,17Z)/0:0) [Endoplasmic Reticulum Membrane]
4. Docosahexaenoyl-CoA + LPA(20:4(8Z,11Z,14Z,17Z)/0:0) => Coenzyme A + PA(20:4(8Z,11Z,14Z,17Z)/22:6(4Z,7Z,10Z,13Z,16Z,19Z)); catalysed by 1-acyl-sn-glycerol-3-phosphate acyltransferase alpha (AGPAT1)
5. Water + PA(20:4(8Z,11Z,14Z,17Z)/22:6(4Z,7Z,10Z,13Z,16Z,19Z)) => DG(20:4(8Z,11Z,14Z,17Z)/22:6(4Z,7Z,10Z,13Z,16Z,19Z)/0:0) + Phosphate; catalysed by Lipin 1 (LPIN1)
6. Nervonoyl-CoA + DG(20:4(8Z,11Z,14Z,17Z)/22:6(4Z,7Z,10Z,13Z,16Z,19Z)/0:0) => Coenzyme A + TG(20:4(8Z,11Z,14Z,17Z)/22:6(4Z,7Z,10Z,13Z,16Z,19Z)/24:1(15Z)); catalysed by Diacylglycerol O-acyltransferase 1 (DGAT1)

Linked pathways
Glycolysis via Dihydroxyacetone phosphate

Proteins
Glycerol-3-phosphate dehydrogenase [NAD(+)], cytoplasmic (GPD1, Q5EA88); Dihydroxyacetone phosphate acyltransferase (GNPAT, A4IF87); Lipin 1 (LPIN1, E1BPE8); Diacylglycerol O-acyltransferase 1 (DGAT1, Q8MK44); 1-acyl-sn-glycerol-3-phosphate acyltransferase alpha (AGPAT1, Q95JH2)

Metabolites
Coenzyme A; DG(20:4(8Z,11Z,14Z,17Z)/22:6(4Z,7Z,10Z,13Z,16Z,19Z)/0:0); Dihydroxyacetone phosphate; Docosahexaenoyl-CoA; Eicosatetraenoyl-CoA; Glycerol 3-phosphate; Hydrogen Ion; LPA(20:4(8Z,11Z,14Z,17Z)/0:0); NAD; NADH; Nervonoyl-CoA; PA(20:4(8Z,11Z,14Z,17Z)/22:6(4Z,7Z,10Z,13Z,16Z,19Z)); Phosphate; TG(20:4(8Z,11Z,14Z,17Z)/22:6(4Z,7Z,10Z,13Z,16Z,19Z)/24:1(15Z)); Water

Pathway: De Novo Triacylglycerol Biosynthesis TG(20:4(8Z,11Z,14Z,17Z)/22:6(4Z,7Z,10Z,13Z,16Z,19Z)/24:1(15Z)) (SMP0076927, PW077943)